One subsystem of F_prausnitzii_A2165 (cumbof/muODE), a genome-scale metabolic model of an organism or community that the file does not name: 4 reactions and 2 genes.

1. N-Acetyl-D-glucosamine-6-phosphate amidohydrolase, EC 3.5.1.25
   H2O + N-Acetyl-D-glucosamine 6-phosphate -> Acetate + D-Glucosamine phosphate  (cytosol)
   Genes: CP022479_1_1605
   KEGG R02059; MetaNetX MNXR95528

2. N-Acetyl-D-galactosamine 6-phosphate amidohydrolase, EC 3.5.1.25
   H2O + N-Acetyl-D-galactosamine 6-phosphate <-> Acetate + D-Galactosamine 6-phosphate  (cytosol)
   Genes: CP022479_1_1605
   KEGG R05168; MetaNetX MNXR109369

3. D-glucosamine-6-phosphate aminohydrolase (ketol isomerizing), EC 3.5.99.6
   H2O + D-Glucosamine phosphate -> NH3 + D-fructose-6-phosphate  (cytosol)
   Genes: CP022479_1_1606
   KEGG R00765; MetaNetX MNXR99905

4. D-glucosamine-6-phosphate aminohydrolase (ketol isomerizing), EC 3.5.99.6
   H2O + D-Glucosamine phosphate -> NH3 + 6-O-phosphonato-beta-D-fructofuranose  (cytosol)
   Genes: CP022479_1_1606

Subsystem: chitin derivatives degradation